One subsystem of AGORA2 Escherichia coli O157 H7 str Sakai, a genome-scale metabolic model of Escherichia coli O157 H7 str Sakai, version 2.01: 4 reactions and 2 genes.

1. a-galactosidase (stachyose), EC 3.2.1.22
   H2O + Stachyose <-> D-Galactose + Raffinose  (cytosol)
   Genes: 386585.9.peg.5331
   MetaNetX MNXR35877

2. Raffinose galactohydrolase, EC 3.2.1.22
   H2O + Raffinose -> D-Galactose + Sucrose  (cytosol)
   Genes: 386585.9.peg.5331
   MetaNetX MNXR32322

3. raffinose hydrolyzing enzyme, EC 3.2.1.26
   H2O + Raffinose -> D-Fructose + Melibiose  (cytosol)
   Genes: 386585.9.peg.3386
   MetaNetX MNXR84097

4. a-galactosidase (melibiose), EC 3.2.1.22
   H2O + Melibiose -> D-Galactose + D-glucose  (cytosol)
   Genes: 386585.9.peg.5331
   MetaNetX MNXR93706

Genes: 386585.9.peg.5331, 386585.9.peg.3386

Subsystem: Plant polysaccharide degradation